One subsystem of Unified Creole Potato Metabolic Model (oquinterol/GEMs-Phureja-Creole), a genome-scale metabolic model of an organism or community that the file does not name: 3 reactions.
The model file names no subsystems; reactions are grouped by the subsystem or pathway that their identifiers have in BiGG, VMH, KEGG or MetaCyc, so a group may be only a fragment of its pathway.

reaction | equation | compartment | EC | gene rule | PMID
dihydrogeranylgeranyl-diphosphate:NADP+ oxidoreductase | NADPH + H+ + Geranylgeranyl diphosphate ⇌ NADP + Dihydrogeranylgeranyl diphosphate | d0 | 1.3.1.- | - | -
tetrahydrogeranylgeranyl-diphosphate:NADP+ oxidoreductase | NADPH + H+ + Dihydrogeranylgeranyl diphosphate ⇌ NADP + Tetrahydrogeranylgeranyl diphosphate | d0 | 1.3.1.- | - | -
phytyl-diphosphate:NADP+ oxidoreductase | NADPH + H+ + Tetrahydrogeranylgeranyl diphosphate ⇌ NADP + Phytyl diphosphate | d0 | 1.3.1.- | - | -

Subsystem: phytyl diphosphate biosynthesis